A KEGG organism pathway
Organism: Dehalogenimonas etheniformans (Prokaryotes > Bacteria > Chloroflexota > Dehalogenimonas)
Derived from the reference map by orthology, which does not show that the pathway is active here.
Only part of this genome's gene assignments is listed here. (part 1 of 4)

Reaction sequence 1:
1) Pyruvate <=> (S)-2-Acetolactate. (S)-2-Acetolactate + CO2 <=> 2 Pyruvate (R00226, EC 2.2.1.6). Catalysed by acetolactate synthase I/II/III large subunit: ilvB (HX448_05240); acetolactate synthase I/III small subunit: ilvN (HX448_05245).
2) (S)-2-Acetolactate <=> 3-Hydroxy-3-methyl-2-oxobutanoic acid (R05071, EC 1.1.1.86). Catalysed by ketol-acid reductoisomerase: ilvC (HX448_05250).
3) 3-Hydroxy-3-methyl-2-oxobutanoic acid => (R)-2,3-Dihydroxy-3-methylbutanoate. (R)-2,3-Dihydroxy-3-methylbutanoate + NADP+ <=> 3-Hydroxy-3-methyl-2-oxobutanoic acid + NADPH + H+ (R04440, EC 1.1.1.86). Catalysed by ketol-acid reductoisomerase: ilvC.
* Alternative to steps 2-3: (S)-2-Acetolactate => (R)-2,3-Dihydroxy-3-methylbutanoate. (R)-2,3-Dihydroxy-3-methylbutanoate + NADP+ <=> (S)-2-Acetolactate + NADPH + H+ (R04439, EC 1.1.1.86). Catalysed by ketol-acid reductoisomerase: ilvC.
4) (R)-2,3-Dihydroxy-3-methylbutanoate <=> 3-Methyl-2-oxobutanoic acid. (R)-2,3-Dihydroxy-3-methylbutanoate <=> 3-Methyl-2-oxobutanoic acid + H2O (R04441, EC 4.2.1.9). Catalysed by dihydroxy-acid dehydratase: ilvD (HX448_05235).
5) 3-Methyl-2-oxobutanoic acid <=> L-Valine. L-Valine + 2-Oxoglutarate <=> 3-Methyl-2-oxobutanoic acid + L-Glutamate (R01214, EC 2.6.1.42). Catalysed by branched-chain amino acid aminotransferase: HX448_01750.
6) New starting compound: 2-Oxobutanoate <=> (S)-2-Aceto-2-hydroxybutanoate. Pyruvate + 2-Oxobutanoate <=> (S)-2-Aceto-2-hydroxybutanoate + CO2 (R08648, EC 2.2.1.6). Catalysed by acetolactate synthase I/II/III large subunit: ilvB; acetolactate synthase I/III small subunit: ilvN.
7) (S)-2-Aceto-2-hydroxybutanoate <=> (R)-3-Hydroxy-3-methyl-2-oxopentanoate (R05069, EC 1.1.1.86). Catalysed by ketol-acid reductoisomerase: ilvC.
8) (R)-3-Hydroxy-3-methyl-2-oxopentanoate => (R)-2,3-Dihydroxy-3-methylpentanoate. (R)-2,3-Dihydroxy-3-methylpentanoate + NADP+ <=> (R)-3-Hydroxy-3-methyl-2-oxopentanoate + NADPH + H+ (R05068, EC 1.1.1.86). Catalysed by ketol-acid reductoisomerase: ilvC.
9) (R)-2,3-Dihydroxy-3-methylpentanoate <=> (S)-3-Methyl-2-oxopentanoic acid. (R)-2,3-Dihydroxy-3-methylpentanoate <=> (S)-3-Methyl-2-oxopentanoic acid + H2O (R05070, EC 4.2.1.9). Catalysed by dihydroxy-acid dehydratase: ilvD.
10) (S)-3-Methyl-2-oxopentanoic acid <=> L-Isoleucine. L-Isoleucine + 2-Oxoglutarate <=> (S)-3-Methyl-2-oxopentanoic acid + L-Glutamate (R02199, EC 2.6.1.42). Catalysed by branched-chain amino acid aminotransferase: HX448_01750.

Reaction sequence 2:
1) Cob(II)yrinate a,c diamide <=> Adenosyl cobyrinate a,c diamide. 2 ATP + 2 Cob(II)yrinate a,c diamide + [Reduced NADPH---hemoprotein reductase] <=> 2 Triphosphate + 2 Adenosyl cobyrinate a,c diamide + [Oxidized NADPH---hemoprotein reductase] (R12184, EC 2.5.1.17). Catalysed by cob(I)alamin adenosyltransferase: HX448_02955, HX448_03455, cobO (HX448_04960), HX448_07310.
2) Adenosyl cobyrinate a,c diamide <=> Adenosyl cobyrinate hexaamide. Adenosyl cobyrinate a,c diamide + 4 L-Glutamine + 4 ATP + 4 H2O <=> Adenosyl cobyrinate hexaamide + 4 L-Glutamate + 4 Orthophosphate + 4 ADP (R05225, EC 6.3.5.10). Catalysed by adenosylcobyric acid synthase: HX448_06690.
3) Adenosyl cobyrinate hexaamide <=> Adenosyl cobinamide. ATP + Adenosyl cobyrinate hexaamide + (R)-1-Aminopropan-2-ol <=> ADP + Orthophosphate + Adenosyl cobinamide (R07302, EC 6.3.1.10). Catalysed by adenosylcobinamide-phosphate synthase: cobD (HX448_02960), cobD (HX448_03245), cobD (HX448_03460), HX448_06275.
4) Adenosyl cobinamide <=> Adenosyl cobinamide phosphate. Adenosyl cobinamide + ATP <=> Adenosyl cobinamide phosphate + ADP (R05221, EC 2.7.1.156). Catalysed by adenosylcobinamide kinase / adenosylcobinamide-phosphate guanylyltransferase: cobU (HX448_06240). Alternatively: Adenosyl cobinamide + GTP <=> Adenosyl cobinamide phosphate + GDP (R06558, EC 2.7.1.156). Catalysed by adenosylcobinamide kinase / adenosylcobinamide-phosphate guanylyltransferase: cobU.
* Alternative to steps 3-4: Adenosyl cobyrinate hexaamide <=> Adenosyl cobinamide phosphate. Adenosyl cobyrinate hexaamide + D-1-Aminopropan-2-ol O-phosphate + ATP <=> Adenosyl cobinamide phosphate + ADP + Orthophosphate (R06529, EC 6.3.1.10). Catalysed by adenosylcobinamide-phosphate synthase: cobD, HX448_06275.
5) Adenosyl cobinamide phosphate <=> Adenosine-GDP-cobinamide. Adenosyl cobinamide phosphate + GTP <=> Adenosine-GDP-cobinamide + Diphosphate (R05222, EC 2.7.7.62). Catalysed by adenosylcobinamide kinase / adenosylcobinamide-phosphate guanylyltransferase: cobU.
6) New starting compound: Dimethylbenzimidazole <=> N1-(5-Phospho-alpha-D-ribosyl)-5,6-dimethylbenzimidazole. Nicotinate D-ribonucleotide + Dimethylbenzimidazole <=> Nicotinate + N1-(5-Phospho-alpha-D-ribosyl)-5,6-dimethylbenzimidazole + H+ (R04148, EC 2.4.2.21). Catalysed by nicotinate-nucleotide--dimethylbenzimidazole phosphoribosyltransferase: cobT (HX448_06255).
7) N1-(5-Phospho-alpha-D-ribosyl)-5,6-dimethylbenzimidazole <=> alpha-Ribazole. N1-(5-Phospho-alpha-D-ribosyl)-5,6-dimethylbenzimidazole + H2O <=> alpha-Ribazole + Orthophosphate (R04594, EC 3.1.3.73). Catalysed by alpha-ribazole phosphatase: HX448_06245.
8) Adenosine-GDP-cobinamide + alpha-Ribazole <=> Cobamide coenzyme. Cobamide coenzyme + GMP <=> Adenosine-GDP-cobinamide + alpha-Ribazole (R05223, EC 2.7.8.26). Catalysed by adenosylcobinamide-GDP ribazoletransferase: cobS (HX448_06250).

Reaction sequence 3:
1) L-Aspartate <=> 4-Phospho-L-aspartate. ATP + L-Aspartate <=> ADP + 4-Phospho-L-aspartate (R00480, EC 2.7.2.4). Catalysed by aspartate kinase: HX448_01850.
2) 4-Phospho-L-aspartate <=> L-Aspartate 4-semialdehyde. L-Aspartate 4-semialdehyde + Orthophosphate + NADP+ <=> 4-Phospho-L-aspartate + NADPH + H+ (R02291, EC 1.2.1.11). Catalysed by aspartate-semialdehyde dehydrogenase: HX448_07275.
3) L-Aspartate 4-semialdehyde <=> (2S,4S)-4-Hydroxy-2,3,4,5-tetrahydrodipicolinate. L-Aspartate 4-semialdehyde + Pyruvate <=> (2S,4S)-4-Hydroxy-2,3,4,5-tetrahydrodipicolinate + H2O (R10147, EC 4.3.3.7). Catalysed by 4-hydroxy-tetrahydrodipicolinate synthase: dapA (HX448_07280).
4) (2S,4S)-4-Hydroxy-2,3,4,5-tetrahydrodipicolinate <=> 2,3,4,5-Tetrahydrodipicolinate. 2,3,4,5-Tetrahydrodipicolinate + NAD+ + H2O <=> (2S,4S)-4-Hydroxy-2,3,4,5-tetrahydrodipicolinate + NADH + H+ (R04198, EC 1.17.1.8). Catalysed by 4-hydroxy-tetrahydrodipicolinate reductase: HX448_07270. Alternatively: 2,3,4,5-Tetrahydrodipicolinate + NADP+ + H2O <=> (2S,4S)-4-Hydroxy-2,3,4,5-tetrahydrodipicolinate + NADPH + H+ (R04199, EC 1.17.1.8). Catalysed by 4-hydroxy-tetrahydrodipicolinate reductase: HX448_07270.
5) 2,3,4,5-Tetrahydrodipicolinate <=> LL-2,6-Diaminoheptanedioate. LL-2,6-Diaminoheptanedioate + 2-Oxoglutarate <=> 2,3,4,5-Tetrahydrodipicolinate + L-Glutamate + H2O (R07613, EC 2.6.1.83). Catalysed by LL-diaminopimelate aminotransferase: HX448_06075.
6) LL-2,6-Diaminoheptanedioate <=> meso-2,6-Diaminoheptanedioate (R02735, EC 5.1.1.7). Catalysed by diaminopimelate epimerase: HX448_06070.
7) meso-2,6-Diaminoheptanedioate <=> L-Lysine. meso-2,6-Diaminoheptanedioate <=> L-Lysine + CO2 (R00451, EC 4.1.1.20). Catalysed by diaminopimelate decarboxylase: lysA (HX448_05005).

Reaction sequence 4:
1) Phosphoenolpyruvate + D-Erythrose 4-phosphate <=> 2-Dehydro-3-deoxy-D-arabino-heptonate 7-phosphate. Phosphoenolpyruvate + D-Erythrose 4-phosphate + H2O <=> 2-Dehydro-3-deoxy-D-arabino-heptonate 7-phosphate + Orthophosphate (R01826, EC 2.5.1.54). Catalysed by 3-deoxy-7-phosphoheptulonate synthase: aroF (HX448_02595), aroF (HX448_03190), aroF (HX448_04630).
2) 2-Dehydro-3-deoxy-D-arabino-heptonate 7-phosphate <=> 3-Dehydroquinate. 2-Dehydro-3-deoxy-D-arabino-heptonate 7-phosphate <=> 3-Dehydroquinate + Orthophosphate (R03083, EC 4.2.3.4). Catalysed by 3-dehydroquinate synthase: HX448_02375, aroB (HX448_02590).
3) 3-Dehydroquinate <=> 3-Dehydroshikimate. 3-Dehydroquinate <=> 3-Dehydroshikimate + H2O (R03084, EC 4.2.1.10). Catalysed by 3-dehydroquinate dehydratase I: aroD (HX448_02585).
4) 3-Dehydroshikimate <=> Shikimate. Shikimate + NADP+ <=> 3-Dehydroshikimate + NADPH + H+ (R02413, EC 1.1.1.25). Catalysed by shikimate dehydrogenase: HX448_02580.
5) Shikimate <=> Shikimate 3-phosphate. ATP + Shikimate <=> ADP + Shikimate 3-phosphate (R02412, EC 2.7.1.71). Catalysed by shikimate kinase: HX448_02575.
6) Shikimate 3-phosphate <=> 5-O-(1-Carboxyvinyl)-3-phosphoshikimate. Phosphoenolpyruvate + Shikimate 3-phosphate <=> Orthophosphate + 5-O-(1-Carboxyvinyl)-3-phosphoshikimate (R03460, EC 2.5.1.19). Catalysed by 3-phosphoshikimate 1-carboxyvinyltransferase: aroA (HX448_02570).
7) 5-O-(1-Carboxyvinyl)-3-phosphoshikimate <=> Chorismate. 5-O-(1-Carboxyvinyl)-3-phosphoshikimate <=> Chorismate + Orthophosphate (R01714, EC 4.2.3.5). Catalysed by chorismate synthase: aroC (HX448_02565).

Reaction sequence 5:
1) Chorismate <=> Anthranilate. Chorismate + Ammonia <=> Anthranilate + Pyruvate + H2O (R00985, EC 4.1.3.27). Catalysed by anthranilate synthase component I: trpE (HX448_03785); anthranilate synthase component II: HX448_03780. Alternatively: Chorismate + L-Glutamine <=> Anthranilate + Pyruvate + L-Glutamate (R00986, EC 4.1.3.27). Catalysed by anthranilate synthase component I: trpE; anthranilate synthase component II: HX448_03780.
2) Anthranilate <=> N-(5-Phospho-D-ribosyl)anthranilate. N-(5-Phospho-D-ribosyl)anthranilate + Diphosphate <=> Anthranilate + 5-Phospho-alpha-D-ribose 1-diphosphate (R01073, EC 2.4.2.18). Catalysed by anthranilate phosphoribosyltransferase: trpD (HX448_03775), trpD (HX448_06260).
3) N-(5-Phospho-D-ribosyl)anthranilate <=> 1-(2-Carboxyphenylamino)-1-deoxy-D-ribulose 5-phosphate (R03509, EC 5.3.1.24). Catalysed by phosphoribosylanthranilate isomerase: HX448_03765.
4) 1-(2-Carboxyphenylamino)-1-deoxy-D-ribulose 5-phosphate <=> Indoleglycerol phosphate. 1-(2-Carboxyphenylamino)-1-deoxy-D-ribulose 5-phosphate <=> Indoleglycerol phosphate + CO2 + H2O (R03508, EC 4.1.1.48). Catalysed by indole-3-glycerol phosphate synthase: trpC (HX448_03770).
5) Indoleglycerol phosphate <=> L-Tryptophan. L-Serine + Indoleglycerol phosphate <=> L-Tryptophan + D-Glyceraldehyde 3-phosphate + H2O (R02722, EC 4.2.1.20). Catalysed by tryptophan synthase alpha chain: HX448_03755; tryptophan synthase beta chain: trpB (HX448_03760); tryptophan synthase beta chain: HX448_06760.

Reaction sequence 6:
1) L-Aspartate <=> Iminoaspartate. L-Aspartate + Oxygen <=> Iminoaspartate + Hydrogen peroxide (R00481, EC 1.4.3.16). Catalysed by L-aspartate oxidase: nadB (HX448_10365).
2) Iminoaspartate <=> Quinolinate. Quinolinate + 2 H2O + Orthophosphate <=> Iminoaspartate + Glycerone phosphate (R04292, EC 2.5.1.72). Catalysed by quinolinate synthase: nadA (HX448_08715).
3) Quinolinate <=> Nicotinate D-ribonucleotide. Nicotinate D-ribonucleotide + Diphosphate + CO2 <=> Quinolinate + 5-Phospho-alpha-D-ribose 1-diphosphate (R03348, EC 2.4.2.19). Catalysed by nicotinate-nucleotide pyrophosphorylase (carboxylating): nadC (HX448_10360).
4) Nicotinate D-ribonucleotide <=> Deamino-NAD+. ATP + Nicotinate D-ribonucleotide <=> Diphosphate + Deamino-NAD+ (R03005, EC 2.7.7.18). Catalysed by nicotinate-nucleotide adenylyltransferase: HX448_01585.
5) Deamino-NAD+ <=> NAD+. ATP + Deamino-NAD+ + Ammonia <=> AMP + Diphosphate + NAD+ (R00189, EC 6.3.1.5). Catalysed by NAD+ synthase: nadE (HX448_05410). Alternatively: ATP + Deamino-NAD+ + L-Glutamine + H2O <=> AMP + Diphosphate + NAD+ + L-Glutamate (R00257, EC 6.3.5.1). Catalysed by NAD+ synthase (glutamine-hydrolysing): HX448_06840.

Reaction sequence 7:
1) L-Glutamate <=> N-Acetyl-L-glutamate. Acetyl-CoA + L-Glutamate <=> CoA + N-Acetyl-L-glutamate (R00259, EC 2.3.1.1). Catalysed by amino-acid N-acetyltransferase: HX448_07710; glutamate N-acetyltransferase / amino-acid N-acetyltransferase: argJ (HX448_04535).
2) N-Acetyl-L-glutamate <=> N-Acetyl-L-glutamate 5-phosphate. ATP + N-Acetyl-L-glutamate <=> ADP + N-Acetyl-L-glutamate 5-phosphate (R02649, EC 2.7.2.8). Catalysed by acetylglutamate kinase: argB (HX448_04530).
3) N-Acetyl-L-glutamate 5-phosphate <=> N-Acetyl-L-glutamate 5-semialdehyde. N-Acetyl-L-glutamate 5-semialdehyde + Orthophosphate + NADP+ <=> N-Acetyl-L-glutamate 5-phosphate + NADPH + H+ (R03443, EC 1.2.1.38). Catalysed by N-acetyl-gamma-glutamyl-phosphate reductase: HX448_02545.
4) N-Acetyl-L-glutamate 5-semialdehyde <=> N-Acetylornithine. N-Acetylornithine + 2-Oxoglutarate <=> N-Acetyl-L-glutamate 5-semialdehyde + L-Glutamate (R02283, EC 2.6.1.11). Catalysed by acetylornithine/N-succinyldiaminopimelate aminotransferase: HX448_04525.
5) N-Acetylornithine <=> L-Ornithine. N-Acetylornithine + L-Glutamate <=> L-Ornithine + N-Acetyl-L-glutamate (R02282, EC 2.3.1.35). Catalysed by glutamate N-acetyltransferase / amino-acid N-acetyltransferase: argJ.

Reaction sequence 8:
1) IMP <=> Xanthosine 5'-phosphate. IMP + NAD+ + H2O <=> Xanthosine 5'-phosphate + NADH + H+ (R01130, EC 1.1.1.205). Catalysed by IMP dehydrogenase: HX448_07890.
2) Xanthosine 5'-phosphate <=> GMP. ATP + Xanthosine 5'-phosphate + Ammonia <=> AMP + Diphosphate + GMP (R01230, EC 6.3.5.2). Catalysed by GMP synthase (glutamine-hydrolysing): guaA (HX448_05220). Alternatively: ATP + Xanthosine 5'-phosphate + L-Glutamine + H2O <=> AMP + Diphosphate + GMP + L-Glutamate (R01231, EC 6.3.5.2). Catalysed by GMP synthase (glutamine-hydrolysing): guaA.
3) GMP <=> GDP. ATP + GMP <=> ADP + GDP (R00332, EC 2.7.4.8). Catalysed by guanylate kinase: HX448_02065.
4) GDP <=> GTP. ATP + GDP <=> ADP + GTP (R00330, EC 2.7.4.6). Catalysed by nucleoside-diphosphate kinase: ndk (HX448_00060).

Reaction sequence 9:
1) UMP <=> UDP. ATP + UMP <=> ADP + UDP (R00158, EC 2.7.4.22). Catalysed by uridylate kinase: HX448_07855.
2) UDP <=> UTP. ATP + UDP <=> ADP + UTP (R00156, EC 2.7.4.6). Catalysed by nucleoside-diphosphate kinase: ndk.
3) UTP <=> CTP. ATP + UTP + Ammonia <=> ADP + Orthophosphate + CTP (R00571, EC 6.3.4.2). Catalysed by CTP synthase: HX448_00880. Alternatively: ATP + UTP + L-Glutamine + H2O <=> ADP + Orthophosphate + CTP + L-Glutamate (R00573, EC 6.3.4.2). Catalysed by CTP synthase: HX448_00880.
4) CTP <=> CDP. ATP + CDP <=> ADP + CTP (R00570, EC 2.7.4.6). Catalysed by nucleoside-diphosphate kinase: ndk.

Reaction sequence 10:
1) D-Fructose 6-phosphate + D-Glyceraldehyde 3-phosphate <=> D-Erythrose 4-phosphate + D-Xylulose 5-phosphate (R01067, EC 2.2.1.1). Catalysed by transketolase: tkt (HX448_05715).
2) D-Erythrose 4-phosphate + D-Fructose 6-phosphate <=> Sedoheptulose 7-phosphate + D-Glyceraldehyde 3-phosphate. Sedoheptulose 7-phosphate + D-Glyceraldehyde 3-phosphate <=> D-Erythrose 4-phosphate + D-Fructose 6-phosphate (R08575, EC 2.2.1.2). Catalysed by transaldolase: fsa (HX448_00885).
3) Sedoheptulose 7-phosphate + D-Glyceraldehyde 3-phosphate <=> D-Ribose 5-phosphate + D-Xylulose 5-phosphate (R01641, EC 2.2.1.1). Catalysed by transketolase: tkt.
4) D-Xylulose 5-phosphate <=> D-Ribulose 5-phosphate. D-Ribulose 5-phosphate <=> D-Xylulose 5-phosphate (R01529, EC 5.1.3.1). Catalysed by ribulose-phosphate 3-epimerase: HX448_05705.
5) D-Ribulose 5-phosphate <=> D-Ribose 5-phosphate. D-Ribose 5-phosphate <=> D-Ribulose 5-phosphate (R01056, EC 5.3.1.6). Catalysed by ribose 5-phosphate isomerase B: rpiB (HX448_05230), rpiB (HX448_05710).

Reaction sequence 11:
1) Pantothenate <=> D-4'-Phosphopantothenate. ATP + Pantothenate <=> ADP + D-4'-Phosphopantothenate (R03018, EC 2.7.1.33). Catalysed by type III pantothenate kinase: HX448_09315.
2) D-4'-Phosphopantothenate <=> (R)-4'-Phosphopantothenoyl-L-cysteine. CTP + D-4'-Phosphopantothenate + L-Cysteine <=> CMP + Diphosphate + (R)-4'-Phosphopantothenoyl-L-cysteine (R04231, EC 6.3.2.5). Catalysed by phosphopantothenoylcysteine decarboxylase / phosphopantothenate---cysteine ligase: coaBC (HX448_09325).
3) (R)-4'-Phosphopantothenoyl-L-cysteine <=> Pantetheine 4'-phosphate. (R)-4'-Phosphopantothenoyl-L-cysteine <=> Pantetheine 4'-phosphate + CO2 (R03269, EC 4.1.1.36). Catalysed by phosphopantothenoylcysteine decarboxylase / phosphopantothenate---cysteine ligase: coaBC.
4) Pantetheine 4'-phosphate <=> Dephospho-CoA. ATP + Pantetheine 4'-phosphate <=> Diphosphate + Dephospho-CoA (R03035, EC 2.7.7.3). Catalysed by pantetheine-phosphate adenylyltransferase: coaD (HX448_03895).
5) Dephospho-CoA <=> CoA. ATP + Dephospho-CoA <=> ADP + CoA (R00130, EC 2.7.1.24). Catalysed by dephospho-CoA kinase: HX448_07830.

Reaction sequence 12:
1) IMP <=> N6-(1,2-Dicarboxyethyl)-AMP. GTP + IMP + L-Aspartate <=> GDP + Orthophosphate + N6-(1,2-Dicarboxyethyl)-AMP (R01135, EC 6.3.4.4). Catalysed by adenylosuccinate synthase: HX448_07355.
2) N6-(1,2-Dicarboxyethyl)-AMP <=> AMP. N6-(1,2-Dicarboxyethyl)-AMP <=> Fumarate + AMP (R01083, EC 4.3.2.2). Catalysed by adenylosuccinate lyase: HX448_05200.
3) AMP <=> ADP. ATP + AMP <=> 2 ADP (R00127, EC 2.7.4.3). Catalysed by adenylate kinase: HX448_02755, HX448_04255.
4) ADP <=> ATP. ATP + NDP <=> ADP + Nucleoside triphosphate (R00331, EC 2.7.4.6). Catalysed by nucleoside-diphosphate kinase: ndk.

Reaction sequence 13:
1) Tetrahydrofolate <=> 5,10-Methylenetetrahydrofolate. 5,10-Methylenetetrahydrofolate + Glycine + H2O <=> Tetrahydrofolate + L-Serine (R00945, EC 2.1.2.1). Catalysed by glycine hydroxymethyltransferase: HX448_09225.
2) 5,10-Methylenetetrahydrofolate <=> 5,10-Methenyltetrahydrofolate. 5,10-Methylenetetrahydrofolate + NADP+ <=> 5,10-Methenyltetrahydrofolate + NADPH (R01220, EC 1.5.1.5). Catalysed by methylenetetrahydrofolate dehydrogenase (NADP+) / methenyltetrahydrofolate cyclohydrolase: folD (HX448_06190).
3) 5,10-Methenyltetrahydrofolate <=> 10-Formyltetrahydrofolate. 5,10-Methenyltetrahydrofolate + H2O <=> 10-Formyltetrahydrofolate + H+ (R01655, EC 3.5.4.9). Catalysed by methylenetetrahydrofolate dehydrogenase (NADP+) / methenyltetrahydrofolate cyclohydrolase: folD.
4) 10-Formyltetrahydrofolate <=> Tetrahydrofolate. Tetrahydrofolate + Formate + ATP <=> ADP + Orthophosphate + 10-Formyltetrahydrofolate (R00943, EC 6.3.4.3). Catalysed by formate--tetrahydrofolate ligase: HX448_06175.

Reaction sequence 14:
1) 3-Methyl-2-oxobutanoic acid + Acetyl-CoA <=> alpha-Isopropylmalate. alpha-Isopropylmalate + CoA <=> Acetyl-CoA + 3-Methyl-2-oxobutanoic acid + H2O (R01213, EC 2.3.3.13). Catalysed by 2-isopropylmalate synthase: HX448_05255, HX448_05280.
2) alpha-Isopropylmalate => (2R,3S)-3-Isopropylmalate. alpha-Isopropylmalate <=> 2-Isopropylmaleate + H2O (R03968, EC 4.2.1.33). Catalysed by 3-isopropylmalate/(R)-2-methylmalate dehydratase large subunit: leuC (HX448_05265), HX448_07775; 3-isopropylmalate/(R)-2-methylmalate dehydratase small subunit: leuD (HX448_05270), HX448_07770. Then: (2R,3S)-3-Isopropylmalate <=> 2-Isopropylmaleate + H2O (R04001, EC 4.2.1.33). Catalysed by 3-isopropylmalate/(R)-2-methylmalate dehydratase large subunit: leuC, HX448_07775; 3-isopropylmalate/(R)-2-methylmalate dehydratase small subunit: leuD, HX448_07770.
3) (2R,3S)-3-Isopropylmalate <=> 4-Methyl-2-oxopentanoate. (2R,3S)-3-Isopropylmalate + NAD+ <=> (2S)-2-Isopropyl-3-oxosuccinate + NADH + H+ (R04426, EC 1.1.1.85). Catalysed by 3-isopropylmalate dehydrogenase: leuB (HX448_05275). Then: 4-Methyl-2-oxopentanoate + CO2 <=> (2S)-2-Isopropyl-3-oxosuccinate (R01652). Non-enzymatic.

Reaction sequence 15 (genes listed for only part of it):
1) D-Glucose 1-phosphate <=> UDP-glucose. UTP + D-Glucose 1-phosphate <=> Diphosphate + UDP-glucose (R00289, EC 2.7.7.9). Catalysed by UTP--glucose-1-phosphate uridylyltransferase: HX448_04070.
2) UDP-glucose <=> Amylose. Reaction R00292.
3) From the substrate of step 1: D-Glucose 1-phosphate <=> ADP-glucose. ATP + D-Glucose 1-phosphate <=> Diphosphate + ADP-glucose (R00948, EC 2.7.7.27). Catalysed by glucose-1-phosphate adenylyltransferase: HX448_08675.
4) ADP-glucose <=> Amylose. ADP-glucose + Amylose <=> ADP + Amylose (R02421, EC 2.4.1.21). Catalysed by starch synthase: glgA (HX448_08680).
5) Amylose <=> Starch (R02110, EC 2.4.1.18). Catalysed by 1,4-alpha-glucan branching enzyme: glgB (HX448_05845).

Reaction sequence 16:
1) D-Fructose 6-phosphate <=> D-Glucosamine 6-phosphate. L-Glutamine + D-Fructose 6-phosphate <=> L-Glutamate + D-Glucosamine 6-phosphate (R00768, EC 2.6.1.16). Catalysed by glutamine---fructose-6-phosphate transaminase (isomerizing): glmS (HX448_00370), glmS (HX448_05435), glmS (HX448_05445).
2) D-Glucosamine 6-phosphate <=> alpha-D-Glucosamine 1-phosphate. alpha-D-Glucosamine 1-phosphate <=> D-Glucosamine 6-phosphate (R02060, EC 5.4.2.10). Catalysed by phosphoglucosamine mutase: glmM (HX448_05440).
3) alpha-D-Glucosamine 1-phosphate <=> N-Acetyl-alpha-D-glucosamine 1-phosphate. Acetyl-CoA + alpha-D-Glucosamine 1-phosphate <=> CoA + N-Acetyl-alpha-D-glucosamine 1-phosphate (R05332, EC 2.3.1.157). Catalysed by bifunctional UDP-N-acetylglucosamine pyrophosphorylase / glucosamine-1-phosphate N-acetyltransferase: HX448_07245.
4) N-Acetyl-alpha-D-glucosamine 1-phosphate <=> UDP-N-acetyl-alpha-D-glucosamine. UTP + N-Acetyl-alpha-D-glucosamine 1-phosphate <=> Diphosphate + UDP-N-acetyl-alpha-D-glucosamine (R00416, EC 2.7.7.23). Catalysed by bifunctional UDP-N-acetylglucosamine pyrophosphorylase / glucosamine-1-phosphate N-acetyltransferase: HX448_07245.

Reaction sequence 17:
1) UDP-N-acetyl-alpha-D-glucosamine <=> UDP-N-acetyl-2-amino-2-deoxy-D-glucuronate. UDP-N-acetyl-alpha-D-glucosamine + 2 NAD+ + H2O <=> UDP-N-acetyl-2-amino-2-deoxy-D-glucuronate + 2 NADH + 2 H+ (R00421, EC 1.1.1.136). Catalysed by UDP-N-acetyl-D-glucosamine/UDP-N-acetyl-D-galactosamine dehydrogenase: HX448_05385.
2) UDP-N-acetyl-2-amino-2-deoxy-D-glucuronate <=> UDP-N-acetyl-D-galactosaminuronic acid (R08706, EC 5.1.3.45). Catalysed by UDP-N-acetylglucosamine/UDP-N-acetyl-alpha-D-glucosaminouronate 4-epimerase: HX448_05390.
3) From the substrate of step 1: UDP-N-acetyl-alpha-D-glucosamine <=> UDP-N-acetyl-D-galactosamine (R00418, EC 5.1.3.7). Catalysed by UDP-N-acetylglucosamine/UDP-N-acetyl-alpha-D-glucosaminouronate 4-epimerase: HX448_05390.
4) UDP-N-acetyl-D-galactosamine <=> UDP-N-acetyl-D-galactosaminuronic acid. UDP-N-acetyl-D-galactosamine + 2 NAD+ + H2O <=> UDP-N-acetyl-D-galactosaminuronic acid + 2 NADH + 2 H+ (R06894, EC 1.1.1.-). Catalysed by UDP-N-acetyl-D-glucosamine/UDP-N-acetyl-D-galactosamine dehydrogenase: HX448_05385.

Reaction sequence 18:
1) L-Glutamate <=> L-Glutamyl 5-phosphate. ATP + L-Glutamate <=> ADP + L-Glutamyl 5-phosphate (R00239, EC 2.7.2.11). Catalysed by glutamate 5-kinase: proB (HX448_08255).
2) L-Glutamyl 5-phosphate <=> L-Glutamate 5-semialdehyde. L-Glutamate 5-semialdehyde + Orthophosphate + NADP+ <=> L-Glutamyl 5-phosphate + NADPH + H+ (R03313, EC 1.2.1.41). Catalysed by glutamate-5-semialdehyde dehydrogenase: HX448_04315.
3) L-Glutamate 5-semialdehyde <=> (S)-1-Pyrroline-5-carboxylate. L-Glutamate 5-semialdehyde <=> (S)-1-Pyrroline-5-carboxylate + H2O (R03314). Non-enzymatic.
4) (S)-1-Pyrroline-5-carboxylate <=> L-Proline. L-Proline + NADP+ <=> (S)-1-Pyrroline-5-carboxylate + NADPH + H+ (R01251, EC 1.5.1.2). Catalysed by pyrroline-5-carboxylate reductase: HX448_09650.

Reaction sequence 19:
1) Carbamoyl phosphate + L-Ornithine <=> L-Citrulline. Carbamoyl phosphate + L-Ornithine <=> Orthophosphate + L-Citrulline (R01398, EC 2.1.3.3). Catalysed by ornithine carbamoyltransferase: argF (HX448_09410).
2) L-Citrulline + L-Aspartate <=> N-(L-Arginino)succinate. ATP + L-Citrulline + L-Aspartate <=> AMP + Diphosphate + N-(L-Arginino)succinate (R01954, EC 6.3.4.5). Catalysed by argininosuccinate synthase: HX448_04515.
3) N-(L-Arginino)succinate <=> L-Arginine + Fumarate. N-(L-Arginino)succinate <=> Fumarate + L-Arginine (R01086, EC 4.3.2.1). Catalysed by argininosuccinate lyase: argH (HX448_04510).

Reaction sequence 20:
1) L-Serine <=> O-Acetyl-L-serine. L-Serine + Acetyl-CoA <=> O-Acetyl-L-serine + CoA (R00586, EC 2.3.1.30). Catalysed by serine O-acetyltransferase: cysE (HX448_08725).
2) O-Acetyl-L-serine + Hydrogen sulfide <=> L-Cysteine. O-Acetyl-L-serine + Hydrogen sulfide <=> L-Cysteine + Acetate (R00897, EC 2.5.1.47). Catalysed by cysteine synthase: cysK (HX448_08670), cysK (HX448_09970).

Reaction sequence 21 (genes listed for only part of it):
1) 5-Phospho-alpha-D-ribose 1-diphosphate + L-Glutamine <=> 5-Phosphoribosylamine. 5-Phosphoribosylamine + Diphosphate + L-Glutamate <=> L-Glutamine + 5-Phospho-alpha-D-ribose 1-diphosphate + H2O (R01072, EC 2.4.2.14). Catalysed by amidophosphoribosyltransferase: HX448_08215.
2) 5-Phosphoribosylamine <=> 5'-Phosphoribosylglycinamide. ATP + 5-Phosphoribosylamine + Glycine <=> ADP + Orthophosphate + 5'-Phosphoribosylglycinamide (R04144, EC 6.3.4.13). Catalysed by phosphoribosylamine---glycine ligase: purD (HX448_05210).
3) 5'-Phosphoribosylglycinamide <=> 5'-Phosphoribosyl-N-formylglycinamide. 10-Formyltetrahydrofolate + 5'-Phosphoribosylglycinamide <=> Tetrahydrofolate + 5'-Phosphoribosyl-N-formylglycinamide (R04325, EC 2.1.2.2). Catalysed by phosphoribosylglycinamide formyltransferase 1: HX448_05570.
4) 5'-Phosphoribosyl-N-formylglycinamide <=> 2-(Formamido)-N1-(5'-phosphoribosyl)acetamidine. ATP + 5'-Phosphoribosyl-N-formylglycinamide + L-Glutamine + H2O <=> ADP + Orthophosphate + 2-(Formamido)-N1-(5'-phosphoribosyl)acetamidine + L-Glutamate (R04463, EC 6.3.5.3). Catalysed by phosphoribosylformylglycinamidine synthase subunit PurQ / glutaminase: purQ (HX448_07880); phosphoribosylformylglycinamidine synthase subunit PurSL: purL (HX448_07875).
5) 2-(Formamido)-N1-(5'-phosphoribosyl)acetamidine <=> Aminoimidazole ribotide. ATP + 2-(Formamido)-N1-(5'-phosphoribosyl)acetamidine <=> ADP + Orthophosphate + Aminoimidazole ribotide (R04208, EC 6.3.3.1). Catalysed by phosphoribosylformylglycinamidine cyclo-ligase: HX448_00855.
6) Aminoimidazole ribotide <=> 5-Carboxyamino-1-(5-phospho-D-ribosyl)imidazole. Reaction R07404.
7) 5-Carboxyamino-1-(5-phospho-D-ribosyl)imidazole <=> 1-(5-Phospho-D-ribosyl)-5-amino-4-imidazolecarboxylate (R07405, EC 5.4.99.18). Catalysed by 5-(carboxyamino)imidazole ribonucleotide mutase: purE (HX448_05205).
8) 1-(5-Phospho-D-ribosyl)-5-amino-4-imidazolecarboxylate <=> 1-(5'-Phosphoribosyl)-5-amino-4-(N-succinocarboxamide)-imidazole. ATP + 1-(5-Phospho-D-ribosyl)-5-amino-4-imidazolecarboxylate + L-Aspartate <=> ADP + Orthophosphate + 1-(5'-Phosphoribosyl)-5-amino-4-(N-succinocarboxamide)-imidazole (R04591, EC 6.3.2.6). Catalysed by phosphoribosylaminoimidazole-succinocarboxamide synthase: HX448_05195.
9) 1-(5'-Phosphoribosyl)-5-amino-4-(N-succinocarboxamide)-imidazole <=> 1-(5'-Phosphoribosyl)-5-amino-4-imidazolecarboxamide. 1-(5'-Phosphoribosyl)-5-amino-4-(N-succinocarboxamide)-imidazole <=> Fumarate + 1-(5'-Phosphoribosyl)-5-amino-4-imidazolecarboxamide (R04559, EC 4.3.2.2). Catalysed by adenylosuccinate lyase: HX448_05200.
10) 1-(5'-Phosphoribosyl)-5-amino-4-imidazolecarboxamide <=> 1-(5'-Phosphoribosyl)-5-formamido-4-imidazolecarboxamide. 10-Formyltetrahydrofolate + 1-(5'-Phosphoribosyl)-5-amino-4-imidazolecarboxamide <=> Tetrahydrofolate + 1-(5'-Phosphoribosyl)-5-formamido-4-imidazolecarboxamide (R04560, EC 2.1.2.3). Catalysed by phosphoribosylaminoimidazolecarboxamide formyltransferase / IMP cyclohydrolase: purH (HX448_00850).
11) 1-(5'-Phosphoribosyl)-5-formamido-4-imidazolecarboxamide <=> IMP. IMP + H2O <=> 1-(5'-Phosphoribosyl)-5-formamido-4-imidazolecarboxamide (R01127, EC 3.5.4.10). Catalysed by phosphoribosylaminoimidazolecarboxamide formyltransferase / IMP cyclohydrolase: purH.

Reaction sequence 22:
1) alpha-D-Glucose <=> alpha-D-Glucose 6-phosphate. ATP + alpha-D-Glucose <=> ADP + alpha-D-Glucose 6-phosphate (R01786, EC 2.7.1.2). Catalysed by glucokinase: HX448_05850.
2) alpha-D-Glucose 6-phosphate <=> D-Fructose 6-phosphate (R13199, EC 5.3.1.9). Catalysed by glucose/mannose-6-phosphate isomerase: HX448_02835.
3) D-Fructose 6-phosphate <=> D-Fructose 1,6-bisphosphate. ATP + D-Fructose 6-phosphate <=> ADP + D-Fructose 1,6-bisphosphate (R00756, EC 2.7.1.11). Catalysed by 6-phosphofructokinase 1: HX448_08650.
4) D-Fructose 1,6-bisphosphate <=> Glycerone phosphate + D-Glyceraldehyde 3-phosphate (R01068, EC 4.1.2.13). Catalysed by fructose 1,6-bisphosphate aldolase/phosphatase: HX448_07305.
5) Glycerone phosphate <=> D-Glyceraldehyde 3-phosphate. D-Glyceraldehyde 3-phosphate <=> Glycerone phosphate (R01015, EC 5.3.1.1). Catalysed by triosephosphate isomerase (TIM): HX448_06060.
6) D-Glyceraldehyde 3-phosphate <=> 3-Phospho-D-glyceroyl phosphate. D-Glyceraldehyde 3-phosphate + Orthophosphate + NAD+ <=> 3-Phospho-D-glyceroyl phosphate + NADH + H+ (R01061, EC 1.2.1.12, 1.2.1.59). Catalysed by glyceraldehyde 3-phosphate dehydrogenase (phosphorylating): gap (HX448_06455); glyceraldehyde-3-phosphate dehydrogenase (NAD(P)+) (phosphorylating): HX448_08330. Alternatively: D-Glyceraldehyde 3-phosphate + Orthophosphate + NADP+ <=> 3-Phospho-D-glyceroyl phosphate + NADPH + H+ (R01063, EC 1.2.1.59). Catalysed by glyceraldehyde-3-phosphate dehydrogenase (NAD(P)+) (phosphorylating): HX448_08330.

The pathway described above: Metabolic pathways - Dehalogenimonas etheniformans
KEGG pathway deth01100
Class: Pathway map
